Metabolic pathways - Pygoscelis adeliae (Adelie penguin) (part 2 of 12)
KEGG pathway padl01100
Organism: Pygoscelis adeliae (Adelie penguin) (Eukaryotes > Animals > Birds > other Neoaves)
Projected from a reference pathway through KEGG orthologs, so not all of it need apply to this organism.
Only part of this genome's gene assignments is listed here.

N-glycan biosynthesis, complex type (module M00075, complete in this genome)
4. From the product of step 2: (GlcNAc)4 (Man)3 (Asn)1 <=> (GlcNAc)5 (Man)3 (Asn)1. UDP-N-acetyl-D-glucosamine + G00015 <=> UDP + G00020 (R05987, EC 2.4.1.145). Catalysed by alpha-1,3-mannosylglycoprotein beta-1,4-N-acetylglucosaminyltransferase A/B: MGAT4B (103915828), MGAT4A (103916559), MGAT4D (103920899).
5. (GlcNAc)5 (Man)3 (Asn)1 <=> (GlcNAc)6 (Man)3 (Asn)1. UDP-N-acetyl-D-glucosamine + G00020 <=> UDP + G00021 (R05991, EC 2.4.1.155). Catalysed by alpha-1,3(6)-mannosylglycoprotein beta-1,6-N-acetyl-glucosaminyltransferase: MGAT5 (103918490); mannosyl alpha-1,6-glycoprotein beta-1,6-N-acetyl-glucosaminyltransferase, isozyme B: MGAT5B (103919074).
6. (GlcNAc)6 (Man)3 (Asn)1 <=> (GlcNAc)7 (Man)3 (Asn)1. UDP-N-acetyl-D-glucosamine + G00021 <=> UDP + G00022 (R05992, EC 2.4.1.201). Catalysed by alpha-1,3-mannosylglycoprotein beta-1,4-N-acetylglucosaminyltransferase C: 103916497, MGAT4C (103918099).
7. From the product of step 2: (GlcNAc)4 (Man)3 (Asn)1 <=> Core fucose. GDP-L-fucose + G00015 <=> GDP + Core fucose (R05988, EC 2.4.1.68). Catalysed by glycoprotein 6-alpha-L-fucosyltransferase: FUT8 (103921727).
8. Core fucose <=> (Gal)2 (GlcNAc)4 (LFuc)1 (Man)3 (Asn)1. 2 UDP-D-galactose + Core fucose <=> 2 UDP + G00017 (R05989, EC 2.4.1.38). Catalysed by beta-1,4-galactosyltransferase 1: B4GALT1 (103921076); beta-1,4-galactosyltransferase 3: B4GALT3 (103922311).
9. (Gal)2 (GlcNAc)4 (LFuc)1 (Man)3 (Asn)1 <=> DS 3. 2 CMP-N-acetylneuraminate + G00017 <=> 2 CMP + DS 3 (R05990, EC 2.4.3.1). Catalysed by beta-galactoside alpha-2,6-sialyltransferase (sialyltransferase 1): ST6GAL1 (103912776).

Adenine ribonucleotide degradation, AMP => Urate (module M00958, complete in this genome)
1. AMP <=> IMP. AMP + H2O <=> IMP + Ammonia (R00181, EC 3.5.4.6). Catalysed by AMP deaminase: AMPD2 (103916405), AMPD3 (103920738), AMPD1 (103923545).
2. IMP <=> Inosine. IMP + H2O <=> Inosine + Orthophosphate (R01126, EC 3.1.3.5). Catalysed by 5'-nucleotidase: 103915536, NT5C (103916768), NT5M (103918794), NT5C2 (103920658), 103920686, NT5C1A (103923773); 5'-nucleotidase: NT5E (103924575).
3. From the substrate of step 1: AMP <=> Adenosine. AMP + H2O <=> Adenosine + Orthophosphate (R00183, EC 3.1.3.5). Catalysed by 5'-nucleotidase: 103915536, NT5C, NT5M, NT5C2, 103920686, NT5C1A; 5'-nucleotidase: NT5E.
4. Adenosine <=> Inosine. Adenosine + H2O <=> Inosine + Ammonia (R01560, EC 3.5.4.4). Catalysed by adenosine deaminase: ADA (103919337); purine-nucleoside/S-methyl-5'-thioadenosine phosphorylase / adenosine deaminase: LACC1 (103915901); adenosine deaminase CECR1: ADA2 (103924364).
5. Inosine <=> Hypoxanthine. Inosine + Orthophosphate <=> Hypoxanthine + alpha-D-Ribose 1-phosphate (R01863, EC 2.4.2.1). Catalysed by purine-nucleoside phosphorylase: PNP (103922273); purine-nucleoside/S-methyl-5'-thioadenosine phosphorylase / adenosine deaminase: LACC1.
6. Hypoxanthine <=> Xanthine. Hypoxanthine + NAD+ + H2O <=> Xanthine + NADH + H+ (R01768, EC 1.17.1.4). Catalysed by xanthine dehydrogenase/oxidase: XDH (103925004). Alternatively: Hypoxanthine + Oxygen + H2O <=> Xanthine + Hydrogen peroxide (R01769, EC 1.17.3.2). Catalysed by xanthine dehydrogenase/oxidase: XDH.
7. Xanthine <=> Urate. Xanthine + NAD+ + H2O <=> Urate + NADH + H+ (R02103, EC 1.17.1.4). Catalysed by xanthine dehydrogenase/oxidase: XDH. Alternatively: Xanthine + H2O + Oxygen <=> Urate + Hydrogen peroxide (R02107, EC 1.17.3.2). Catalysed by xanthine dehydrogenase/oxidase: XDH.

Deoxyribonucleotide biosynthesis, ADP/GDP/CDP/UDP => dATP/dGTP/dCTP/dUTP (module M00053, complete in this genome)
1. ADP <=> dADP. dADP + Thioredoxin disulfide + H2O <=> Thioredoxin + ADP (R02017, EC 1.17.4.1). Catalysed by ribonucleoside-diphosphate reductase subunit M1: RRM1 (103925511); ribonucleoside-diphosphate reductase subunit M2: RRM2B (103916132), RRM2 (103924051).
2. dADP <=> dATP. ATP + dADP <=> ADP + dATP (R01137, EC 2.7.4.6). Catalysed by nucleoside-diphosphate kinase: 103916674, 103916675, 103917201, NME7 (103922441), NME6 (103924106); adenylate/nucleoside-diphosphate kinase: AK9 (103918991).
3. New starting compound: GDP <=> dGDP. dGDP + Thioredoxin disulfide + H2O <=> GDP + Thioredoxin (R02019, EC 1.17.4.1). Catalysed by ribonucleoside-diphosphate reductase subunit M1: RRM1; ribonucleoside-diphosphate reductase subunit M2: RRM2B, RRM2.
4. dGDP <=> dGTP. ATP + dGDP <=> ADP + dGTP (R01857, EC 2.7.4.6). Catalysed by nucleoside-diphosphate kinase: 103916674, 103916675, 103917201, NME7, NME6; adenylate/nucleoside-diphosphate kinase: AK9.
5. New starting compound: CDP <=> dCDP. dCDP + Thioredoxin disulfide + H2O <=> Thioredoxin + CDP (R02024, EC 1.17.4.1). Catalysed by ribonucleoside-diphosphate reductase subunit M1: RRM1; ribonucleoside-diphosphate reductase subunit M2: RRM2B, RRM2.
6. dCDP <=> dCTP. ATP + dCDP <=> ADP + dCTP (R02326, EC 2.7.4.6). Catalysed by nucleoside-diphosphate kinase: 103916674, 103916675, 103917201, NME7, NME6; adenylate/nucleoside-diphosphate kinase: AK9.
7. New starting compound: UDP <=> dUDP. dUDP + Thioredoxin disulfide + H2O <=> Thioredoxin + UDP (R02018, EC 1.17.4.1). Catalysed by ribonucleoside-diphosphate reductase subunit M1: RRM1; ribonucleoside-diphosphate reductase subunit M2: RRM2B, RRM2.
8. dUDP <=> dUTP. ATP + dUDP <=> ADP + dUTP (R02331, EC 2.7.4.6). Catalysed by nucleoside-diphosphate kinase: 103916674, 103916675, 103917201, NME7, NME6; adenylate/nucleoside-diphosphate kinase: AK9.

Glucuronate pathway (uronate pathway) (module M00014, complete in this genome)
1. UDP-glucose <=> UDP-glucuronate. UDP-glucose + H2O + 2 NAD+ <=> UDP-glucuronate + 2 NADH + 2 H+ (R00286, EC 1.1.1.22). Catalysed by UDPglucose 6-dehydrogenase: UGDH (103924011).
2. UDP-glucuronate <=> beta-D-Glucuronoside. UDP-glucuronate + ROH <=> UDP + beta-D-Glucuronoside (R01383, EC 2.4.1.17). Catalysed by glucuronosyltransferase: 103914166, 103914224, 103916423, 103923450.
3. beta-D-Glucuronoside <=> D-Glucuronate. H2O + beta-D-Glucuronoside <=> D-Glucuronate + Alcohol (R01478, EC 3.2.1.31). Catalysed by beta-glucuronidase: GUSB (103925609); klotho: KL (103920180).
4. D-Glucuronate <=> L-Gulonate. L-Gulonate + NADP+ <=> D-Glucuronate + NADPH + H+ (R01481, EC 1.1.1.2). Catalysed by alcohol dehydrogenase (NADP+): AKR1A1 (103919132).
5. L-Gulonate <=> 3-Dehydro-L-gulonate. L-Gulonate + NAD+ <=> 3-Dehydro-L-gulonate + NADH + H+ (R02640, EC 1.1.1.45). Catalysed by L-gulonate 3-dehydrogenase: CRYL1 (103920202).
6. 3-Dehydro-L-gulonate <=> L-Xylulose. Reaction R01905.
7. L-Xylulose <=> Xylitol. Xylitol + NADP+ <=> L-Xylulose + NADPH + H+ (R01904, EC 1.1.1.10). Catalysed by L-xylulose reductase: DCXR (103917467).
8. Xylitol <=> D-Xylulose. Xylitol + NAD+ <=> D-Xylulose + NADH + H+ (R01896, EC 1.1.1.14). Catalysed by L-iditol 2-dehydrogenase: SORD (103916813).
9. D-Xylulose <=> D-Xylulose 5-phosphate. ATP + D-Xylulose <=> ADP + D-Xylulose 5-phosphate (R01639, EC 2.7.1.17). Catalysed by xylulokinase: XYLB (103915642).

beta-Oxidation, peroxisome, VLCFA (module M00861, complete in this genome)
1. (6Z,9Z,12Z,15Z,18Z,21Z)-Tetracosahexaenoyl-CoA => (2E,6Z,9Z,12Z,15Z,18Z,21Z)-Tetracosaheptaenoyl-CoA. (6Z,9Z,12Z,15Z,18Z,21Z)-Tetracosahexaenoyl-CoA + Oxygen <=> (2E,6Z,9Z,12Z,15Z,18Z,21Z)-Tetracosaheptaenoyl-CoA + Hydrogen peroxide (R07934, EC 1.3.3.6). Catalysed by acyl-CoA oxidase: ACOX1, ACOX3.
2. (2E,6Z,9Z,12Z,15Z,18Z,21Z)-Tetracosaheptaenoyl-CoA => (3R,6Z,9Z,12Z,15Z,18Z,21Z)-3-Hydroxytetracosahexaenoyl-CoA. (3R,6Z,9Z,12Z,15Z,18Z,21Z)-3-Hydroxytetracosahexaenoyl-CoA <=> (2E,6Z,9Z,12Z,15Z,18Z,21Z)-Tetracosaheptaenoyl-CoA + H2O (R07935, EC 4.2.1.119). Catalysed by (3R)-3-hydroxyacyl-CoA dehydrogenase / 3a,7a,12a-trihydroxy-5b-cholest-24-enoyl-CoA hydratase / enoyl-CoA hydratase 2: HSD17B4 (103912347).
3. (3R,6Z,9Z,12Z,15Z,18Z,21Z)-3-Hydroxytetracosahexaenoyl-CoA => (6Z,9Z,12Z,15Z,18Z,21Z)-3-Oxotetracosahexaenoyl-CoA. (3R,6Z,9Z,12Z,15Z,18Z,21Z)-3-Hydroxytetracosahexaenoyl-CoA + NAD+ <=> (6Z,9Z,12Z,15Z,18Z,21Z)-3-Oxotetracosahexaenoyl-CoA + NADH + H+ (R07936, EC 1.1.1.-). Catalysed by (3R)-3-hydroxyacyl-CoA dehydrogenase / 3a,7a,12a-trihydroxy-5b-cholest-24-enoyl-CoA hydratase / enoyl-CoA hydratase 2: HSD17B4.
4. (6Z,9Z,12Z,15Z,18Z,21Z)-3-Oxotetracosahexaenoyl-CoA => (4Z,7Z,10Z,13Z,16Z,19Z)-Docosahexaenoyl-CoA. (4Z,7Z,10Z,13Z,16Z,19Z)-Docosahexaenoyl-CoA + Acetyl-CoA <=> CoA + (6Z,9Z,12Z,15Z,18Z,21Z)-3-Oxotetracosahexaenoyl-CoA (R07937, EC 2.3.1.176). Catalysed by sterol carrier protein 2: SCP2 (103913664).
5. New starting compound: (6Z,9Z,12Z,15Z,18Z)-Tetracosapentaenoyl-CoA => (2E,6Z,9Z,12Z,15Z,18Z)-Tetracosahexaenoyl-CoA. (6Z,9Z,12Z,15Z,18Z)-Tetracosapentaenoyl-CoA + Oxygen <=> (2E,6Z,9Z,12Z,15Z,18Z)-Tetracosahexaenoyl-CoA + Hydrogen peroxide (R07950, EC 1.3.3.6). Catalysed by acyl-CoA oxidase: ACOX1, ACOX3.
6. (2E,6Z,9Z,12Z,15Z,18Z)-Tetracosahexaenoyl-CoA => (3R,6Z,9Z,12Z,15Z,18Z)-3-Hydroxytetracosapentaenoyl-CoA. (3R,6Z,9Z,12Z,15Z,18Z)-3-Hydroxytetracosapentaenoyl-CoA <=> (2E,6Z,9Z,12Z,15Z,18Z)-Tetracosahexaenoyl-CoA + H2O (R07951, EC 4.2.1.119). Catalysed by (3R)-3-hydroxyacyl-CoA dehydrogenase / 3a,7a,12a-trihydroxy-5b-cholest-24-enoyl-CoA hydratase / enoyl-CoA hydratase 2: HSD17B4.
7. (3R,6Z,9Z,12Z,15Z,18Z)-3-Hydroxytetracosapentaenoyl-CoA => (6Z,9Z,12Z,15Z,18Z)-3-Oxotetracosapentaenoyl-CoA. (3R,6Z,9Z,12Z,15Z,18Z)-3-Hydroxytetracosapentaenoyl-CoA + NAD+ <=> (6Z,9Z,12Z,15Z,18Z)-3-Oxotetracosapentaenoyl-CoA + NADH + H+ (R07952, EC 1.1.1.-). Catalysed by (3R)-3-hydroxyacyl-CoA dehydrogenase / 3a,7a,12a-trihydroxy-5b-cholest-24-enoyl-CoA hydratase / enoyl-CoA hydratase 2: HSD17B4.
8. (6Z,9Z,12Z,15Z,18Z)-3-Oxotetracosapentaenoyl-CoA => (4Z,7Z,10Z,13Z,16Z)-Docosapentaenoyl-CoA. (4Z,7Z,10Z,13Z,16Z)-Docosapentaenoyl-CoA + Acetyl-CoA <=> CoA + (6Z,9Z,12Z,15Z,18Z)-3-Oxotetracosapentaenoyl-CoA (R07953, EC 2.3.1.176). Catalysed by sterol carrier protein 2: SCP2.

beta-Oxidation, peroxisome, tri/dihydroxycholestanoyl-CoA => choloyl/chenodeoxycholoyl-CoA (module M00862, complete in this genome)
1. (25S)-3alpha,7alpha,12alpha-Trihydroxy-5beta-cholestan-26-oyl-CoA <=> (24E)-3alpha,7alpha,12alpha-Trihydroxy-5beta-cholest-24-enoyl-CoA. (25S)-3alpha,7alpha,12alpha-Trihydroxy-5beta-cholestan-26-oyl-CoA + Acceptor <=> (24E)-3alpha,7alpha,12alpha-Trihydroxy-5beta-cholest-24-enoyl-CoA + Reduced acceptor (R08735, EC 1.17.99.3). Catalysed by 3alpha,7alpha,12alpha-trihydroxy-5beta-cholestanoyl-CoA 24-hydroxylase: ACOX2 (103918901).
2. (24E)-3alpha,7alpha,12alpha-Trihydroxy-5beta-cholest-24-enoyl-CoA <=> (24R,25R)-3alpha,7alpha,12alpha,24-Tetrahydroxy-5beta-cholestanoyl-CoA. (24R,25R)-3alpha,7alpha,12alpha,24-Tetrahydroxy-5beta-cholestanoyl-CoA <=> (24E)-3alpha,7alpha,12alpha-Trihydroxy-5beta-cholest-24-enoyl-CoA + H2O (R04813, EC 4.2.1.107). Catalysed by (3R)-3-hydroxyacyl-CoA dehydrogenase / 3a,7a,12a-trihydroxy-5b-cholest-24-enoyl-CoA hydratase / enoyl-CoA hydratase 2: HSD17B4.
3. (24R,25R)-3alpha,7alpha,12alpha,24-Tetrahydroxy-5beta-cholestanoyl-CoA <=> 3alpha,7alpha,12alpha-Trihydroxy-5beta-24-oxocholestanoyl-CoA. (24R,25R)-3alpha,7alpha,12alpha,24-Tetrahydroxy-5beta-cholestanoyl-CoA + NAD+ <=> 3alpha,7alpha,12alpha-Trihydroxy-5beta-24-oxocholestanoyl-CoA + NADH + H+ (R04812, EC 1.1.1.-). Catalysed by (3R)-3-hydroxyacyl-CoA dehydrogenase / 3a,7a,12a-trihydroxy-5b-cholest-24-enoyl-CoA hydratase / enoyl-CoA hydratase 2: HSD17B4.
4. 3alpha,7alpha,12alpha-Trihydroxy-5beta-24-oxocholestanoyl-CoA <=> Choloyl-CoA. Propanoyl-CoA + Choloyl-CoA <=> CoA + 3alpha,7alpha,12alpha-Trihydroxy-5beta-24-oxocholestanoyl-CoA (R03719, EC 2.3.1.176). Catalysed by sterol carrier protein 2: SCP2.
5. New starting compound: (25S)-3alpha,7alpha-Dihydroxy-5beta-cholestanoyl-CoA <=> (24E)-3alpha,7alpha-Dihydroxy-5beta-cholest-24-enoyl-CoA. (25S)-3alpha,7alpha-Dihydroxy-5beta-cholestanoyl-CoA + Acceptor <=> (24E)-3alpha,7alpha-Dihydroxy-5beta-cholest-24-enoyl-CoA + Reduced acceptor (R08740, EC 1.17.99.3). Catalysed by 3alpha,7alpha,12alpha-trihydroxy-5beta-cholestanoyl-CoA 24-hydroxylase: ACOX2.
6. (24E)-3alpha,7alpha-Dihydroxy-5beta-cholest-24-enoyl-CoA <=> (24R,25R)-3alpha,7alpha,24-Trihydroxy-5beta-cholestanoyl-CoA. (24E)-3alpha,7alpha-Dihydroxy-5beta-cholest-24-enoyl-CoA + H2O <=> (24R,25R)-3alpha,7alpha,24-Trihydroxy-5beta-cholestanoyl-CoA (R04809, EC 4.2.1.107). Catalysed by (3R)-3-hydroxyacyl-CoA dehydrogenase / 3a,7a,12a-trihydroxy-5b-cholest-24-enoyl-CoA hydratase / enoyl-CoA hydratase 2: HSD17B4.
7. (24R,25R)-3alpha,7alpha,24-Trihydroxy-5beta-cholestanoyl-CoA <=> 3alpha,7alpha-Dihydroxy-5beta-24-oxocholestanoyl-CoA. (24R,25R)-3alpha,7alpha,24-Trihydroxy-5beta-cholestanoyl-CoA + NAD+ <=> 3alpha,7alpha-Dihydroxy-5beta-24-oxocholestanoyl-CoA + NADH + H+ (R04810, EC 1.1.1.-). Catalysed by (3R)-3-hydroxyacyl-CoA dehydrogenase / 3a,7a,12a-trihydroxy-5b-cholest-24-enoyl-CoA hydratase / enoyl-CoA hydratase 2: HSD17B4.
8. 3alpha,7alpha-Dihydroxy-5beta-24-oxocholestanoyl-CoA <=> Chenodeoxycholoyl-CoA. Propanoyl-CoA + Chenodeoxycholoyl-CoA <=> CoA + 3alpha,7alpha-Dihydroxy-5beta-24-oxocholestanoyl-CoA (R04811, EC 2.3.1.176). Catalysed by sterol carrier protein 2: SCP2.

Ubiquinone biosynthesis, eukaryotes, 4-hydroxybenzoate + polyprenyl-PP => ubiquinone (module M00128, complete in this genome)
1. 4-Hydroxybenzoate + all-trans-Polyprenyl diphosphate <=> 4-Hydroxy-3-polyprenylbenzoate. all-trans-Polyprenyl diphosphate + 4-Hydroxybenzoate <=> 4-Hydroxy-3-polyprenylbenzoate + Diphosphate (R05000, EC 2.5.1.39). Catalysed by 4-hydroxybenzoate polyprenyltransferase: COQ2 (103919912).
2. 4-Hydroxy-3-polyprenylbenzoate <=> 3,4-Dihydroxy-5-polyprenylbenzoate. 4-Hydroxy-3-polyprenylbenzoate + 2 Reduced [2Fe-2S] ferredoxin + Oxygen + 2 H+ <=> 3,4-Dihydroxy-5-polyprenylbenzoate + 2 Oxidized [2Fe-2S] ferredoxin + H2O (R08770, EC 1.14.15.45). Catalysed by 4-hydroxy-3-polyprenylbenzoate 5-hydroxylase / 2-methoxy-6-polyprenylphenol 4-hydroxylase: COQ6 (103913030).
3. 3,4-Dihydroxy-5-polyprenylbenzoate <=> 3-Methoxy-4-hydroxy-5-polyprenylbenzoate. 3,4-Dihydroxy-5-polyprenylbenzoate + S-Adenosyl-L-methionine <=> 3-Methoxy-4-hydroxy-5-polyprenylbenzoate + S-Adenosyl-L-homocysteine (R08771, EC 2.1.1.114). Catalysed by polyprenyldihydroxybenzoate methyltransferase / 3-demethylubiquinol 3-O-methyltransferase: COQ3 (103913631).
4. 3-Methoxy-4-hydroxy-5-polyprenylbenzoate <=> 2-Polyprenyl-6-methoxyphenol. 3-Methoxy-4-hydroxy-5-polyprenylbenzoate <=> 2-Polyprenyl-6-methoxyphenol + CO2 (R08772, EC 4.1.1.130). Catalysed by 4-hydroxy-3-methoxy-5-polyprenylbenzoate decarboxylase: COQ4 (103915394).
5. 2-Polyprenyl-6-methoxyphenol <=> 2-Methoxy-6-all-trans-polyprenyl-1,4-benzoquinol. 2-Polyprenyl-6-methoxyphenol + 2 Reduced [2Fe-2S] ferredoxin + Oxygen + 2 H+ <=> 2-Methoxy-6-all-trans-polyprenyl-1,4-benzoquinol + 2 Oxidized [2Fe-2S] ferredoxin + H2O (R13426, EC 1.14.15.46). Catalysed by 4-hydroxy-3-polyprenylbenzoate 5-hydroxylase / 2-methoxy-6-polyprenylphenol 4-hydroxylase: COQ6.
6. 2-Methoxy-6-all-trans-polyprenyl-1,4-benzoquinol <=> 5-Methoxy-2-methyl-3-(all-trans-polyprenyl)benzene-1,4-diol. S-Adenosyl-L-methionine + 2-Methoxy-6-all-trans-polyprenyl-1,4-benzoquinol <=> S-Adenosyl-L-homocysteine + 5-Methoxy-2-methyl-3-(all-trans-polyprenyl)benzene-1,4-diol (R09737, EC 2.1.1.201). Catalysed by 2-methoxy-6-polyprenyl-1,4-benzoquinol methylase: COQ5 (103922690).
7. 5-Methoxy-2-methyl-3-(all-trans-polyprenyl)benzene-1,4-diol => 2-Polyprenyl-3-methyl-6-methoxy-1,4-benzoquinone. Reaction R13456.
8. 2-Polyprenyl-3-methyl-6-methoxy-1,4-benzoquinone <=> 2-Polyprenyl-3-methyl-5-hydroxy-6-methoxy-1,4-benzoquinone. 2-Polyprenyl-3-methyl-6-methoxy-1,4-benzoquinone + NADH + Oxygen <=> 2-Polyprenyl-3-methyl-5-hydroxy-6-methoxy-1,4-benzoquinone + NAD+ + H2O (R13408, EC 1.14.13.253). Catalysed by 3-demethoxyubiquinone 3-hydroxylase (NADH): COQ7 (103917639).
9. 2-Polyprenyl-3-methyl-5-hydroxy-6-methoxy-1,4-benzoquinone <=> Ubiquinone. 2-Polyprenyl-3-methyl-5-hydroxy-6-methoxy-1,4-benzoquinone + S-Adenosyl-L-methionine <=> Ubiquinone + S-Adenosyl-L-homocysteine (R08781, EC 2.1.1.64). Catalysed by polyprenyldihydroxybenzoate methyltransferase / 3-demethylubiquinol 3-O-methyltransferase: COQ3.

Ascorbate biosynthesis, animals, glucose-1P => ascorbate (module M00129, complete in this genome)
1. D-Glucose 1-phosphate <=> UDP-glucose. UTP + D-Glucose 1-phosphate <=> Diphosphate + UDP-glucose (R00289, EC 2.7.7.9). Catalysed by UTP--glucose-1-phosphate uridylyltransferase: UGP2 (103919578).
2. UDP-glucose <=> UDP-glucuronate. Reaction R00286 (UGDH), as in step 1 of module M00014.
3. UDP-glucuronate <=> beta-D-Glucuronoside. Reaction R01383 (103914166, 103914224, 103916423, 103923450), as in step 2 of module M00014.
4. beta-D-Glucuronoside <=> D-Glucuronate. Reaction R01478 (GUSB, KL), as in step 3 of module M00014.
5. D-Glucuronate <=> L-Gulonate. Reaction R01481 (AKR1A1), as in step 4 of module M00014.
6. L-Gulonate <=> L-Gulono-1,4-lactone. L-Gulono-1,4-lactone + H2O <=> L-Gulonate (R02933, EC 3.1.1.17). Catalysed by gluconolactonase: 103923038, 103923039.
7. L-Gulono-1,4-lactone => Ascorbate. L-Gulono-1,4-lactone + Oxygen <=> L-xylo-Hexulonolactone + Hydrogen peroxide (R03184, EC 1.1.3.8). Catalysed by L-gulonolactone oxidase: 103917790. Then: Ascorbate <=> L-xylo-Hexulonolactone (R00647). Non-enzymatic. Alternatively: L-Gulono-1,4-lactone + Oxygen <=> Ascorbate + Hydrogen peroxide (R10053, EC 1.1.3.8). Catalysed by L-gulonolactone oxidase: 103917790.

Steroid hormone biosynthesis, cholesterol => pregnenolone => progesterone (module M00107, complete in this genome)
1. Cholesterol <=> 20alpha-Hydroxycholesterol. Cholesterol + Oxygen + 2 H+ + 2 Reduced adrenal ferredoxin <=> 20alpha-Hydroxycholesterol + H2O + 2 Oxidized adrenal ferredoxin (R01454, EC 1.14.15.6). Catalysed by cholesterol monooxygenase (side-chain-cleaving): 103922056.
2. 20alpha-Hydroxycholesterol <=> 20alpha,22beta-Dihydroxycholesterol. 20alpha-Hydroxycholesterol + Oxygen + 2 Reduced adrenal ferredoxin + 2 H+ <=> 20alpha,22beta-Dihydroxycholesterol + H2O + 2 Oxidized adrenal ferredoxin (R04854, EC 1.14.15.6). Catalysed by cholesterol monooxygenase (side-chain-cleaving): 103922056.
3. From the substrate of step 1: Cholesterol <=> 22(R)-Hydroxycholesterol. Cholesterol + Oxygen + 2 Reduced adrenal ferredoxin + 2 H+ <=> 22(R)-Hydroxycholesterol + H2O + 2 Oxidized adrenal ferredoxin (R02723, EC 1.14.15.6). Catalysed by cholesterol monooxygenase (side-chain-cleaving): 103922056.
4. 22(R)-Hydroxycholesterol <=> 20alpha,22beta-Dihydroxycholesterol. 22(R)-Hydroxycholesterol + Oxygen + 2 Reduced adrenal ferredoxin + 2 H+ <=> 20alpha,22beta-Dihydroxycholesterol + H2O + 2 Oxidized adrenal ferredoxin (R04855, EC 1.14.15.6). Catalysed by cholesterol monooxygenase (side-chain-cleaving): 103922056.
5. 20alpha,22beta-Dihydroxycholesterol <=> Pregnenolone. 20alpha,22beta-Dihydroxycholesterol + Oxygen + 2 Reduced adrenal ferredoxin + 2 H+ <=> 4-Methylpentanal + Pregnenolone + 2 H2O + 2 Oxidized adrenal ferredoxin (R03933, EC 1.14.15.6). Catalysed by cholesterol monooxygenase (side-chain-cleaving): 103922056.
6. Pregnenolone <=> Progesterone. Pregnenolone + NAD+ <=> Progesterone + NADH + H+ (R02216, EC 1.1.1.145, 5.3.3.1). Catalysed by 3beta-hydroxy-Delta5-steroid dehydrogenase / steroid Delta-isomerase: 103921223.

C19/C18-Steroid hormone biosynthesis, pregnenolone => androstenedione => estrone (module M00110, complete in this genome)
1. Pregnenolone <=> 17alpha-Hydroxypregnenolone. Pregnenolone + [Reduced NADPH---hemoprotein reductase] + Oxygen <=> 17alpha-Hydroxypregnenolone + [Oxidized NADPH---hemoprotein reductase] + H2O (R03783, EC 1.14.14.19). Catalysed by steroid 17alpha-monooxygenase / 17alpha-hydroxyprogesterone deacetylase: 103916301.
2. 17alpha-Hydroxypregnenolone <=> Dehydroepiandrosterone. 17alpha-Hydroxypregnenolone + [Reduced NADPH---hemoprotein reductase] + Oxygen <=> Dehydroepiandrosterone + Acetate + [Oxidized NADPH---hemoprotein reductase] + H2O (R08517, EC 1.14.14.32). Catalysed by steroid 17alpha-monooxygenase / 17alpha-hydroxyprogesterone deacetylase: 103916301.
3. Dehydroepiandrosterone <=> Androstenedione. Dehydroepiandrosterone + NAD+ <=> Androstenedione + NADH + H+ (R01837, EC 1.1.1.145, 5.3.3.1). Catalysed by 3beta-hydroxy-Delta5-steroid dehydrogenase / steroid Delta-isomerase: 103921223.
4. Androstenedione <=> 19-Hydroxyandrost-4-ene-3,17-dione. Androstenedione + [Reduced NADPH---hemoprotein reductase] + Oxygen <=> 19-Hydroxyandrost-4-ene-3,17-dione + [Oxidized NADPH---hemoprotein reductase] + H2O (R01840, EC 1.14.14.14). Catalysed by aromatase: 103922757.
5. 19-Hydroxyandrost-4-ene-3,17-dione <=> 19-Oxoandrost-4-ene-3,17-dione. 19-Hydroxyandrost-4-ene-3,17-dione + [Reduced NADPH---hemoprotein reductase] + Oxygen <=> 19-Oxoandrost-4-ene-3,17-dione + [Oxidized NADPH---hemoprotein reductase] + 2 H2O (R04759, EC 1.14.14.14). Catalysed by aromatase: 103922757.
6. 19-Oxoandrost-4-ene-3,17-dione <=> Estrone. 19-Oxoandrost-4-ene-3,17-dione + Oxygen + [Reduced NADPH---hemoprotein reductase] <=> Estrone + Formate + [Oxidized NADPH---hemoprotein reductase] + H2O (R02351, EC 1.14.14.14). Catalysed by aromatase: 103922757.

Pyrimidine degradation, uracil => beta-alanine, thymine => 3-aminoisobutanoate (module M00046, complete in this genome)
1. Uracil <=> 5,6-Dihydrouracil. 5,6-Dihydrouracil + NADP+ <=> Uracil + NADPH + H+ (R00978, EC 1.3.1.2). Catalysed by dihydropyrimidine dehydrogenase (NADP+): DPYD (103925182).
2. 5,6-Dihydrouracil <=> 3-Ureidopropionate. 5,6-Dihydrouracil + H2O <=> 3-Ureidopropionate (R02269, EC 3.5.2.2). Catalysed by dihydropyrimidinase: DPYS (103916146).
3. 3-Ureidopropionate <=> beta-Alanine. 3-Ureidopropionate + H2O <=> beta-Alanine + CO2 + Ammonia (R00905, EC 3.5.1.6). Catalysed by beta-ureidopropionase: UPB1 (103922615).
4. New starting compound: Thymine <=> (R)-5,6-Dihydrothymine. (R)-5,6-Dihydrothymine + NADP+ <=> Thymine + NADPH + H+ (R01415, EC 1.3.1.2). Catalysed by dihydropyrimidine dehydrogenase (NADP+): DPYD.
5. (R)-5,6-Dihydrothymine <=> (R)-3-Ureidoisobutyrate. (R)-5,6-Dihydrothymine + H2O <=> (R)-3-Ureidoisobutyrate (R03055, EC 3.5.2.2). Catalysed by dihydropyrimidinase: DPYS.
6. (R)-3-Ureidoisobutyrate <=> (R)-3-Amino-2-methylpropanoate. (R)-3-Ureidoisobutyrate + H2O <=> (R)-3-Amino-2-methylpropanoate + CO2 + Ammonia (R04666, EC 3.5.1.6). Catalysed by beta-ureidopropionase: UPB1.

Tyrosine degradation, tyrosine => homogentisate (module M00044, complete in this genome)
1. L-Tyrosine <=> 3-(4-Hydroxyphenyl)pyruvate. L-Tyrosine + 2-Oxoglutarate <=> 3-(4-Hydroxyphenyl)pyruvate + L-Glutamate (R00734, EC 2.6.1.1, 2.6.1.5). Catalysed by tyrosine aminotransferase: TAT (103916508); aspartate aminotransferase, cytoplasmic: GOT1 (103916342); aspartate aminotransferase, mitochondrial: GOT2 (103922256). Alternatively: L-Tyrosine + H2O + Oxygen <=> 3-(4-Hydroxyphenyl)pyruvate + Ammonia + Hydrogen peroxide (R00729, EC 1.4.3.2). Catalysed by L-amino-acid oxidase: IL4I1 (103922928).
2. 3-(4-Hydroxyphenyl)pyruvate <=> Homogentisate. 3-(4-Hydroxyphenyl)pyruvate + Oxygen <=> Homogentisate + CO2 (R02521, EC 1.13.11.27). Catalysed by 4-hydroxyphenylpyruvate dioxygenase: HPD (103914563).
3. Homogentisate <=> 4-Maleylacetoacetate. Homogentisate + Oxygen <=> 4-Maleylacetoacetate (R02519, EC 1.13.11.5). Catalysed by homogentisate 1,2-dioxygenase: HGD (103921341).
4. 4-Maleylacetoacetate <=> 4-Fumarylacetoacetate (R03181, EC 5.2.1.2). Catalysed by maleylacetoacetate isomerase: GSTZ1 (103912976).
5. 4-Fumarylacetoacetate <=> Acetoacetate + Fumarate. Acetoacetate + Fumarate <=> 4-Fumarylacetoacetate + H2O (R01364, EC 3.7.1.2). Catalysed by fumarylacetoacetase: FAH (103922714).

Citrate cycle, second carbon oxidation, 2-oxoglutarate => oxaloacetate (module M00011, complete in this genome)
1. 2-Oxoglutarate + Enzyme N6-(lipoyl)lysine => [Dihydrolipoyllysine-residue succinyltransferase] S-succinyldihydrolipoyllysine. 2-Oxoglutarate + Thiamin diphosphate <=> 3-Carboxy-1-hydroxypropyl-ThPP + CO2 (R00621, EC 1.2.4.2). Catalysed by 2-oxoglutarate dehydrogenase E1 component: OGDH (103912928), OGDHL (103925841). Then: 3-Carboxy-1-hydroxypropyl-ThPP + Enzyme N6-(lipoyl)lysine <=> [Dihydrolipoyllysine-residue succinyltransferase] S-succinyldihydrolipoyllysine + Thiamin diphosphate (R03316, EC 1.2.4.2). Catalysed by 2-oxoglutarate dehydrogenase E1 component: OGDH, OGDHL. Alternatively: 2-Oxoglutarate + Enzyme N6-(lipoyl)lysine <=> [Dihydrolipoyllysine-residue succinyltransferase] S-succinyldihydrolipoyllysine + CO2 (R01700, EC 1.2.4.2). Catalysed by 2-oxoglutarate dehydrogenase E1 component: OGDH, OGDHL.
2. [Dihydrolipoyllysine-residue succinyltransferase] S-succinyldihydrolipoyllysine => Succinyl-CoA + Enzyme N6-(dihydrolipoyl)lysine. Succinyl-CoA + Enzyme N6-(dihydrolipoyl)lysine <=> CoA + [Dihydrolipoyllysine-residue succinyltransferase] S-succinyldihydrolipoyllysine (R02570, EC 2.3.1.61). Catalysed by 2-oxoglutarate dehydrogenase E2 component (dihydrolipoamide succinyltransferase): DLST (103913042).
3. Enzyme N6-(dihydrolipoyl)lysine <=> Enzyme N6-(lipoyl)lysine. Enzyme N6-(dihydrolipoyl)lysine + NAD+ <=> Enzyme N6-(lipoyl)lysine + NADH + H+ (R07618, EC 1.8.1.4). Catalysed by dihydrolipoyl dehydrogenase: DLD (103917267).
4. Succinyl-CoA <=> Succinate. GTP + Succinate + CoA <=> GDP + Orthophosphate + Succinyl-CoA (R00432, EC 6.2.1.4). Catalysed by succinyl-CoA synthetase alpha subunit: SUCLG1 (103923524); succinyl-CoA synthetase beta subunit: SUCLA2 (103913466), SUCLG2 (103921824). Alternatively: ITP + Succinate + CoA <=> IDP + Orthophosphate + Succinyl-CoA (R00727, EC 6.2.1.4). Catalysed by succinyl-CoA synthetase alpha subunit: SUCLG1; succinyl-CoA synthetase beta subunit: SUCLA2, SUCLG2.
5. Succinate <=> Fumarate. Quinone + Succinate <=> Hydroquinone + Fumarate (R02164, EC 1.3.5.1). Catalysed by succinate dehydrogenase (ubiquinone) flavoprotein subunit: SDHA (103922329); succinate dehydrogenase (ubiquinone) iron-sulfur subunit: SDHB (103921337); succinate dehydrogenase (ubiquinone) cytochrome b560 subunit: SDHC (103915232); succinate dehydrogenase (ubiquinone) membrane anchor subunit: SDHD (103921570).
6. Fumarate <=> (S)-Malate. (S)-Malate <=> Fumarate + H2O (R01082, EC 4.2.1.2). Catalysed by fumarate hydratase, class II: FH (103922351).
7. (S)-Malate <=> Oxaloacetate. (S)-Malate + NAD+ <=> Oxaloacetate + NADH + H+ (R00342, EC 1.1.1.37). Catalysed by malate dehydrogenase: MDH1 (103919583); malate dehydrogenase: MDH2 (103918697).

Tetrahydrobiopterin biosynthesis, GTP => BH4 (module M00842, complete in this genome)
1. GTP <=> Formamidopyrimidine nucleoside triphosphate. GTP + H2O <=> Formamidopyrimidine nucleoside triphosphate (R00428, EC 3.5.4.16). Catalysed by GTP cyclohydrolase IA: GCH1 (103915979).
2. Formamidopyrimidine nucleoside triphosphate <=> 2,5-Diaminopyrimidine nucleoside triphosphate. Formamidopyrimidine nucleoside triphosphate + H2O <=> 2,5-Diaminopyrimidine nucleoside triphosphate + Formate (R05046, EC 3.5.4.16). Catalysed by GTP cyclohydrolase IA: GCH1.
3. 2,5-Diaminopyrimidine nucleoside triphosphate <=> 2,5-Diamino-6-(5'-triphosphoryl-3',4'-trihydroxy-2'-oxopentyl)-amino-4-oxopyrimidine (R05048, EC 3.5.4.16). Catalysed by GTP cyclohydrolase IA: GCH1.
4. 2,5-Diamino-6-(5'-triphosphoryl-3',4'-trihydroxy-2'-oxopentyl)-amino-4-oxopyrimidine <=> 7,8-Dihydroneopterin 3'-triphosphate. 7,8-Dihydroneopterin 3'-triphosphate + H2O <=> 2,5-Diamino-6-(5'-triphosphoryl-3',4'-trihydroxy-2'-oxopentyl)-amino-4-oxopyrimidine (R04639, EC 3.5.4.16). Catalysed by GTP cyclohydrolase IA: GCH1.
5. 7,8-Dihydroneopterin 3'-triphosphate <=> 6-Pyruvoyltetrahydropterin. 7,8-Dihydroneopterin 3'-triphosphate <=> 6-Pyruvoyltetrahydropterin + Triphosphate (R04286, EC 4.2.3.12). Catalysed by 6-pyruvoyltetrahydropterin/6-carboxytetrahydropterin synthase: PTS (103921569).
6. 6-Pyruvoyltetrahydropterin <=> Tetrahydrobiopterin. Tetrahydrobiopterin + 2 NADP+ <=> 6-Pyruvoyltetrahydropterin + 2 NADPH + 2 H+ (R08208, EC 1.1.1.153). Catalysed by sepiapterin reductase: SPR (103914283).

Pyrimidine deoxyribonucleotide biosynthesis, UDP => dTTP (module M00938, complete in this genome)
1. UDP <=> dUDP. Reaction R02018 (RRM1, RRM2B, RRM2), as in step 7 of module M00053.
2. dUDP <=> dUTP. Reaction R02331 (103916674, 103916675, 103917201, NME7, NME6, AK9), as in step 8 of module M00053.
3. dUTP <=> dUMP. dUTP + H2O <=> dUMP + Diphosphate (R02100, EC 3.6.1.23). Catalysed by dUTP diphosphatase: DUT (103922792).
4. dUMP <=> dTMP. dUMP + 5,10-Methylenetetrahydrofolate <=> Dihydrofolate + dTMP (R02101, EC 2.1.1.45). Catalysed by thymidylate synthase: TYMS (103925467).
5. dTMP <=> dTDP. ATP + dTMP <=> ADP + dTDP (R02094, EC 2.7.4.9). Catalysed by dTMP kinase: DTYMK (103915951).
6. dTDP <=> dTTP. ATP + dTDP <=> ADP + dTTP (R02093, EC 2.7.4.6). Catalysed by nucleoside-diphosphate kinase: 103916674, 103916675, 103917201, NME7, NME6; adenylate/nucleoside-diphosphate kinase: AK9.

C19-Steroid hormone biosynthesis, pregnenolone => testosterone => dihydrotestosterone (module M00976, complete in this genome)
1. Pregnenolone <=> 17alpha-Hydroxypregnenolone. Reaction R03783 (103916301), as in step 1 of module M00110.
2. 17alpha-Hydroxypregnenolone <=> Dehydroepiandrosterone. Reaction R08517 (103916301), as in step 2 of module M00110.
3. Dehydroepiandrosterone <=> Androstenedione. Reaction R01837 (103921223), as in step 3 of module M00110.
4. Androstenedione <=> Testosterone. Testosterone + NAD+ <=> Androstenedione + NADH + H+ (R01836, EC 1.1.1.239). Catalysed by 17beta-estradiol 17-dehydrogenase / 3alpha(17beta)-hydroxysteroid dehydrogenase (NAD+): HSD17B2 (103923867). Alternatively: Testosterone + NADP+ <=> Androstenedione + NADPH + H+ (R01838, EC 1.1.1.64). Catalysed by testosterone 17beta-dehydrogenase (NADP+): HSD17B3 (103920455).
5. Testosterone <=> Dihydrotestosterone. Dihydrotestosterone + NADP+ <=> Testosterone + NADPH + H+ (R02497, EC 1.3.1.22). Catalysed by 3-oxo-5-alpha-steroid 4-dehydrogenase 1: SRD5A1 (103915155); 3-oxo-5-alpha-steroid 4-dehydrogenase 2: SRD5A2 (103922830); 3-oxo-5-alpha-steroid 4-dehydrogenase 3 / polyprenol reductase: SRD5A3 (103926347).

Guanine ribonucleotide biosynthesis, IMP => GDP,GTP (module M00050, complete in this genome)
1. IMP <=> Xanthosine 5'-phosphate. IMP + NAD+ + H2O <=> Xanthosine 5'-phosphate + NADH + H+ (R01130, EC 1.1.1.205). Catalysed by IMP dehydrogenase: IMPDH2 (103918918).
2. Xanthosine 5'-phosphate <=> GMP. ATP + Xanthosine 5'-phosphate + Ammonia <=> AMP + Diphosphate + GMP (R01230, EC 6.3.5.2). Catalysed by GMP synthase (glutamine-hydrolysing): GMPS (103925302). Alternatively: ATP + Xanthosine 5'-phosphate + L-Glutamine + H2O <=> AMP + Diphosphate + GMP + L-Glutamate (R01231, EC 6.3.5.2). Catalysed by GMP synthase (glutamine-hydrolysing): GMPS.
3. GMP <=> GDP. ATP + GMP <=> ADP + GDP (R00332, EC 2.7.4.8). Catalysed by guanylate kinase: GUK1 (103924709).
4. GDP <=> GTP. ATP + GDP <=> ADP + GTP (R00330, EC 2.7.4.6). Catalysed by nucleoside-diphosphate kinase: 103916674, 103916675, 103917201, NME7, NME6; adenylate/nucleoside-diphosphate kinase: AK9.

Pyrimidine ribonucleotide biosynthesis, UMP => UDP/UTP,CDP/CTP (module M00052, complete in this genome)
1. UMP <=> UDP. ATP + UMP <=> ADP + UDP (R00158, EC 2.7.4.14). Catalysed by UMP-CMP kinase: CMPK1 (103919144); UMP-CMP kinase 2, mitochondrial: CMPK2 (103924060).
